One subsystem of AGORA2 Streptococcus pyogenes MGAS315, a genome-scale metabolic model of Streptococcus pyogenes MGAS315, version 2.01: 13 reactions.

reaction | equation | compartment | EC | gene rule | PMID
Chorismate pyruvate lyase | chorismate => 4-hydroxybenzoate + Pyruvate | cytosol | 4.1.3.40 | - | -
Hydroxybenzoate octaprenyltransferase | 4-hydroxybenzoate + all-trans-Octaprenyl diphosphate => 3-Octaprenyl-4-hydroxybenzoate + Diphosphate | cytosol | 2.5.1.39 | - | -
Octaprenyl-hydroxybenzoate decarboxylase | 3-Octaprenyl-4-hydroxybenzoate + proton => 2-Octaprenylphenol + Carbon dioxide | cytosol | 4.1.1.- | - | -
2-Octaprenylphenol hydroxylase (anaerobic) | 2-Octaprenylphenol + 2 ATP + 3 Water + Nicotinamide adenine dinucleotide => 2-Octaprenyl-6-hydroxyphenol + 2 ADP + 3 proton + Nicotinamide adenine dinucleotide - reduced + 2 hydrogenphosphate | cytosol | - | - | -
2-octaprenyl-6-hydroxyphenol methylase | 2-Octaprenyl-6-hydroxyphenol + S-Adenosyl-L-methionine => 2-Octaprenyl-6-methoxyphenol + S-Adenosyl-L-homocysteine + proton | cytosol | 2.1.1.222, 2.1.1.64 | - | -
2-octaprenyl-6-methoxyphenol hydroxylase (anaerobic) | 2-Octaprenyl-6-methoxyphenol + 2 ATP + 3 Water + Nicotinamide adenine dinucleotide => 2-Octaprenyl-6-methoxy-1,4-benzoquinol + 2 ADP + 3 proton + Nicotinamide adenine dinucleotide - reduced + 2 hydrogenphosphate | cytosol | 1.14.13.- | - | -
2-Octaprenyl-6-methoxy-benzoquinol methylase | 2-Octaprenyl-6-methoxy-1,4-benzoquinol + S-Adenosyl-L-methionine => 2-Octaprenyl-3-methyl-6-methoxy- 1,4-benzoquinol + S-Adenosyl-L-homocysteine + proton | cytosol | 2.1.1.201 | - | -
2-Octaprenyl-3-methyl-6-methoxy-1,4-benzoquinol hydroxylase (anaerobic) | 2-Octaprenyl-3-methyl-6-methoxy- 1,4-benzoquinol + 2 ATP + 3 Water + Nicotinamide adenine dinucleotide => 2-Octaprenyl-3-methyl-5-hydroxy-6-methoxy-1,4-benzoquinol + 2 ADP + 3 proton + Nicotinamide adenine dinucleotide - reduced + 2 hydrogenphosphate | cytosol | 1.14.13.- | - | -
3-Dimethylubiquinonol 3-methyltransferase | 2-Octaprenyl-3-methyl-5-hydroxy-6-methoxy-1,4-benzoquinol + S-Adenosyl-L-methionine => S-Adenosyl-L-homocysteine + proton + Ubiquinol-8 | cytosol | 2.1.1.64 | - | -
S-adenosylmethione:2-demthylmenaquinone methyltransferase (menaquinone 7), reversed | S-Adenosyl-L-homocysteine + proton + Menaquinone 7 => 2-Demethylmenaquinone 7 + S-Adenosyl-L-methionine | cytosol | 2.1.1.163 | - | -
1,4-dihydroxy-2-naphthoate polyprenyltransferase | 2-Demethylmenaquinone 7 + Carbon dioxide + Nicotinamide adenine dinucleotide - reduced + Diphosphate => 1,4-Dihydroxy-2-naphthoate + all-trans-Heptaprenyl diphosphate + Nicotinamide adenine dinucleotide | cytosol | 2.5.1.74 | - | -
1,4-dihydroxy-2-naphthoate octaprenyltransferase | 1,4-Dihydroxy-2-naphthoate + proton + all-trans-Octaprenyl diphosphate => 2-Demethylmenaquinol 8 + Carbon dioxide + Diphosphate | cytosol | 2.5.1.74 | - | -
S-adenosylmethione:2-demthylmenaquinole methyltransferase (menaquinone 8) | 2-Demethylmenaquinol 8 + S-Adenosyl-L-methionine => S-Adenosyl-L-homocysteine + proton + Menaquinol 8 | cytosol | 2.1.1.163 | - | -

Subsystem: Ubiquinone and other terpenoid-quinone biosynthesis